EMBL GEMs Anaerococcus prevotii DSM 20548: Lipids
Organism: Anaerococcus prevotii DSM 20548
4 reactions and 2 genes.
The model file names no subsystems; reactions are grouped by the subsystem or pathway that their identifiers have in BiGG, VMH, KEGG or MetaCyc, so a group may be only a fragment of its pathway.

reaction | equation | compartment | EC | gene rule | PMID
Acetyl CoA C acyltransferase  decanoyl CoA | Acetyl-CoA + Decanoyl CoA <-> 3-Oxododecanoyl-CoA + CoA | cytosol | 2.3.1.16 | - | -
Acetyl CoA C acyltransferase  dodecanoyl CoA | Acetyl-CoA + Dodecanoyl CoA n C120CoA <-> 3-Oxotetradecanoyl-CoA + CoA | cytosol | - | - | -
Acyl CoA dehydrogenase  decanoyl CoA | NAD+ + Decanoyl CoA <-> Trans-Dec-2-enoyl-CoA + H+ + NADH | cytosol | 1.1.1, 1.3.99.3 | WP_012803553.1 or WP_015778278.1 | -
Acyl CoA dehydrogenase  dodecanoyl CoA | NAD+ + Dodecanoyl CoA n C120CoA <-> H+ + NADH + Trans Dodec 2 enoyl CoA | cytosol | - | WP_012803553.1 or WP_015778278.1 | -